1362_or_mb1_mdr_rdr_dp_mb2_lib_bz_fix (JorgeAEP/JorgeEspejel_MasterThesis): Transport
Organism: an organism or community that the file does not name
122 reactions and 51 genes.
The model file names no subsystems; reactions are grouped by the subsystem or pathway that their identifiers have in BiGG, VMH, KEGG or MetaCyc, so a group may be only a fragment of its pathway.

1. 2 Phosphoglycolate transport inout via proton symport
   2-Phosphoglycolate [extracellular space] + H+ [extracellular space] ⇌ 2-Phosphoglycolate [cytosol] + H+ [cytosol]

2. 5-Dehydro-D-gluconate transport (transport mechanism unknown - evidence from biolog data)
   5-Dehydro-D-gluconate [extracellular space] ⇌ 5-Dehydro-D-gluconate [cytosol]

3. N-Acetyl-D-glucosamine transport via PEP:Pyr PTS
   N-Acetyl-D-glucosamine [extracellular space] + Phosphoenolpyruvate [cytosol] → N-Acetyl-D-glucosamine 6-phosphate [cytosol] + Pyruvate [cytosol]
   Genes: EBJKAJ_00418 or (EBJKAJ_00417 and EBJKAJ_00418)

4. Galactose transport via PTS
   Phosphoenolpyruvate [cytosol] + D-Galactose [extracellular space] ⇌ Pyruvate [cytosol] + D-Galactose 6-phosphate [cytosol]
   Genes: EBJKAJ_00417 and EBJKAJ_00418

5. Adenosine transport in via proton symport
   Adenosine [extracellular space] + H+ [extracellular space] → Adenosine [cytosol] + H+ [cytosol]
   Genes: EBJKAJ_00511

6. Dipeptide transport via ABC system ala-gln
   Ala-Gln [extracellular space] + ATP [cytosol] + H2O [cytosol] → ADP [cytosol] + Ala-Gln [cytosol] + H+ [cytosol] + Phosphate [cytosol]
   Genes: EBJKAJ_01954

7. Dipeptide transport via ABC system ala-gly
   L-alanylglycine [extracellular space] + ATP [cytosol] + H2O [cytosol] → ADP [cytosol] + L-alanylglycine [cytosol] + H+ [cytosol] + Phosphate [cytosol]
   Genes: EBJKAJ_01954

8. Dipeptide transport via ABC system ala-his
   Ala-His [extracellular space] + ATP [cytosol] + H2O [cytosol] → ADP [cytosol] + Ala-His [cytosol] + H+ [cytosol] + Phosphate [cytosol]
   Genes: EBJKAJ_01954

9. Dipeptide transport via ABC system ala-leu
   Ala-Leu [extracellular space] + ATP [cytosol] + H2O [cytosol] → ADP [cytosol] + Ala-Leu [cytosol] + H+ [cytosol] + Phosphate [cytosol]
   Genes: EBJKAJ_01954

10. Dipeptide transport via ABC system ala-thr
   Ala-L-Thr-L [extracellular space] + ATP [cytosol] + H2O [cytosol] → ADP [cytosol] + Ala-L-Thr-L [cytosol] + H+ [cytosol] + Phosphate [cytosol]
   Genes: EBJKAJ_01954

11. ARBT6Pt
   Arbutin 6-phosphate [extracellular space] ⇌ Arbutin 6-phosphate [cytosol]

12. Arbutin transport via PEPPyr PTS
   Arbutin [extracellular space] + Phosphoenolpyruvate [cytosol] → Arbutin 6-phosphate [cytosol] + Pyruvate [cytosol]
   Genes: EBJKAJ_00418 or (EBJKAJ_00417 and EBJKAJ_00418)

13. L-arabinose transport via ABC system, EC 3.6.3.17
   L-Arabinose [extracellular space] + ATP [cytosol] + H2O [cytosol] → ADP [cytosol] + L-Arabinose [cytosol] + H+ [cytosol] + Phosphate [cytosol]
   Genes: EBJKAJ_03066 or EBJKAJ_03067

14. L-ascorbate transport via PEP:Pyr PTS
   L-Ascorbate [extracellular space] + Phosphoenolpyruvate [cytosol] → L-ascorbate-6-phosphate [cytosol] + Pyruvate [cytosol]
   Genes: EBJKAJ_00417 and EBJKAJ_00418

15. Arsenite transport via diffusion (extracellular to cytoplasm)
   Arsenite [cytosol] ⇌ Arsenite [extracellular space]

16. L-aspartate transport via ABC system, EC 3.6.3.21
   L-Aspartate [extracellular space] + ATP [cytosol] + H2O [cytosol] → ADP [cytosol] + L-Aspartate [cytosol] + H+ [cytosol] + Phosphate [cytosol]
   Genes: EBJKAJ_01532

17. L aspartate reversible transport via proton symport
   L-Aspartate [extracellular space] + H+ [extracellular space] → L-Aspartate [cytosol] + H+ [cytosol]
   Genes: EBJKAJ_00581

18. Beta Alanine transport in via proton symport
   Beta-Alanine [extracellular space] + H+ [extracellular space] → Beta-Alanine [cytosol] + H+ [cytosol]
   Genes: EBJKAJ_01191

19. Cadminum transport out via antiport
   Cadmium [cytosol] + H+ [extracellular space] + Potassium [extracellular space] → Cadmium [extracellular space] + H+ [cytosol] + Potassium [cytosol]
   Genes: EBJKAJ_02629

20. Potassium transport via uniport (facilitated diffusion)
   Potassium [extracellular space] ⇌ Potassium [cytosol]
   Genes: EBJKAJ_00641

21. Choline transport via ABC system
   ATP [cytosol] + Choline [extracellular space] + H2O [cytosol] → ADP [cytosol] + Choline [cytosol] + H+ [cytosol] + Phosphate [cytosol]
   Genes: EBJKAJ_00307

22. Citrate transport in via Ca complex
   Calcium [extracellular space] + Citrate [extracellular space] + H+ [extracellular space] → Calcium [cytosol] + Citrate [cytosol] + H+ [cytosol]
   Genes: EBJKAJ_00906

23. Chromate transport out via proton antiport
   Chromate [cytosol] + H+ [extracellular space] → Chromate [extracellular space] + H+ [cytosol]

24. Cytidine transport in via proton symport
   Cytidine [extracellular space] + H+ [extracellular space] → Cytidine [cytosol] + H+ [cytosol]
   Genes: EBJKAJ_00511

25. D-alanine transport via proton symport
   D-Alanine [extracellular space] + H+ [extracellular space] → D-Alanine [cytosol] + H+ [cytosol]
   Genes: EBJKAJ_00711

26. Dextrin transport in via proton symport
   Dextrin [extracellular space] + H+ [extracellular space] → Dextrin [cytosol] + H+ [cytosol]

27. Dipeptide transport via ABC system  ala asp
   Ala L asp L [extracellular space] + ATP [cytosol] + H2O [cytosol] → ADP [cytosol] + Ala L asp L [cytosol] + H+ [cytosol] + Phosphate [cytosol]
   Genes: EBJKAJ_01954

28. Dipeptide transport via ABC system  gly glu
   ATP [cytosol] + Gly glu L [extracellular space] + H2O [cytosol] → ADP [cytosol] + Gly glu L [cytosol] + H+ [cytosol] + Phosphate [cytosol]
   Genes: EBJKAJ_01954

29. Dipeptide transport via ABC system  met ala
   ATP [cytosol] + H2O [cytosol] + Met L ala L C8H16N2O3S [extracellular space] → ADP [cytosol] + H+ [cytosol] + Met L ala L C8H16N2O3S [cytosol] + Phosphate [cytosol]
   Genes: EBJKAJ_01954

30. Dipeptide transport via ABC system  gly asp
   ATP [cytosol] + Gly asp L [extracellular space] + H2O [cytosol] → ADP [cytosol] + Gly asp L [cytosol] + H+ [cytosol] + Phosphate [cytosol]
   Genes: EBJKAJ_01954

31. Dipeptide transport via ABC system  gly pro L
   ATP [cytosol] + Gly pro L C7H12N2O3 [extracellular space] + H2O [cytosol] → ADP [cytosol] + Gly pro L C7H12N2O3 [cytosol] + H+ [cytosol] + Phosphate [cytosol]
   Genes: EBJKAJ_01954

32. Dipeptide transport via ABC system  cgly
   ATP [cytosol] + Cys Gly [extracellular space] + H2O [cytosol] → ADP [cytosol] + Cys Gly [cytosol] + H+ [cytosol] + Phosphate [cytosol]
   Genes: EBJKAJ_01954

33. Dipeptide transport via ABC system  ala glu
   Ala L glu L [extracellular space] + ATP [cytosol] + H2O [cytosol] → ADP [cytosol] + Ala L glu L [cytosol] + H+ [cytosol] + Phosphate [cytosol]
   Genes: EBJKAJ_01954

34. Dipeptide transport via ABC system  gly asn
   ATP [cytosol] + Gly asn L [extracellular space] + H2O [cytosol] → ADP [cytosol] + Gly asn L [cytosol] + H+ [cytosol] + Phosphate [cytosol]
   Genes: EBJKAJ_01954

35. 5-Deoxy-D-ribose transport by diffusion
   5'-deoxyribose [cytosol] → 5'-deoxyribose [extracellular space]

36. Iron (II) transport via ABC system
   ATP [cytosol] + Fe2+ [extracellular space] + H2O [cytosol] → ADP [cytosol] + Fe2+ [cytosol] + H+ [cytosol] + Phosphate [cytosol]
   Genes: EBJKAJ_03423 or EBJKAJ_03769

37. Iron (III) transport via ABC system, EC 3.6.3.30
   ATP [cytosol] + Iron (Fe3+) [extracellular space] + H2O [cytosol] → ADP [cytosol] + Iron (Fe3+) [cytosol] + H+ [cytosol] + Phosphate [cytosol]
   Genes: EBJKAJ_00431

38. Folate transport via proton simport
   Folate [extracellular space] + H+ [extracellular space] → Folate [cytosol] + H+ [cytosol]

39. D-fructose transport via PEP:Pyr PTS
   D-Fructose [extracellular space] + Phosphoenolpyruvate [cytosol] → D-Fructose 1-phosphate [cytosol] + Pyruvate [cytosol]
   Genes: EBJKAJ_00416 or EBJKAJ_00418 or (EBJKAJ_00417 and EBJKAJ_00418)

40. D-fructose transport in via proton symport (periplasm)
   D-Fructose [periplasm] + H+ [periplasm] → D-Fructose [cytosol] + H+ [cytosol]
   Genes: EBJKAJ_02297

41. D-galactonate transport via proton symport, reversible
   D-Galactonate [extracellular space] + H+ [extracellular space] → D-Galactonate [cytosol] + H+ [cytosol]
   Genes: EBJKAJ_01579

42. Galactitol transport via PEP:Pyr PTS
   Galactitol [extracellular space] + Phosphoenolpyruvate [cytosol] → Galactitol 1-phosphate [cytosol] + Pyruvate [cytosol]
   Genes: EBJKAJ_00417 and EBJKAJ_00418

43. D-Galacturonate transport (transport mechanism unknown - evidence from biolog data)
   D-Galacturonate [extracellular space] ⇌ D-Galacturonate [cytosol]

44. D galactose transport in via proton symport
   D-Galactose [extracellular space] + H+ [extracellular space] → D-Galactose [cytosol] + H+ [cytosol]
   Genes: EBJKAJ_01759

45. D-glucosamine transport via PEP:Pyr PTS
   D-Glucosamine [extracellular space] + Phosphoenolpyruvate [cytosol] → D-Glucosamine 6-phosphate [cytosol] + Pyruvate [cytosol]
   Genes: EBJKAJ_00418 or (EBJKAJ_00417 and EBJKAJ_00418)

46. D-glucose transport via ABC system, EC 3.6.3.17
   ATP [cytosol] + D-Glucose [extracellular space] + H2O [cytosol] → ADP [cytosol] + D-Glucose [cytosol] + H+ [cytosol] + Phosphate [cytosol]
   Genes: EBJKAJ_03067 or EBJKAJ_03081 or (EBJKAJ_03067 and EBJKAJ_03081)

47. D-glucose transport via PEP:Pyr PTS
   D-Glucose [extracellular space] + Phosphoenolpyruvate [cytosol] → D-Glucose 6-phosphate [cytosol] + Pyruvate [cytosol]
   Genes: EBJKAJ_00418 or (EBJKAJ_00417 and EBJKAJ_00418)

48. Glucan transport via ATP transporter
   ATP [cytosol] + Beta-1,3/1,4-glucan (Barley, n=6, Glc beta1->3,4 Glc) [extracellular space] + H2O [cytosol] → ADP [cytosol] + Beta-1,3/1,4-glucan (Barley, n=6, Glc beta1->3,4 Glc) [cytosol] + H+ [cytosol] + Phosphate [cytosol]

49. Glucan transport via ATP transporter
   ATP [cytosol] + Beta-1,3/1,4-glucan (Barley, n=4, Glc beta1->3,4 Glc) [extracellular space] + H2O [cytosol] → ADP [cytosol] + Beta-1,3/1,4-glucan (Barley, n=4, Glc beta1->3,4 Glc) [cytosol] + H+ [cytosol] + Phosphate [cytosol]

50. L-glutamate transport via ABC system, EC 3.6.3.21
   ATP [cytosol] + L-Glutamate [extracellular space] + H2O [cytosol] → ADP [cytosol] + L-Glutamate [cytosol] + H+ [cytosol] + Phosphate [cytosol]
   Genes: EBJKAJ_01532

51. L glutamate transport via proton symport  reversible
   L-Glutamate [extracellular space] + H+ [extracellular space] → L-Glutamate [cytosol] + H+ [cytosol]
   Genes: EBJKAJ_00581 or EBJKAJ_02507

52. Na+/glutamate symport
   L-Glutamate [extracellular space] + Sodium [extracellular space] → L-Glutamate [cytosol] + Sodium [cytosol]
   Genes: EBJKAJ_00581 or EBJKAJ_02507

53. Glycine betaine transport via ABC system
   ATP [cytosol] + Glycine betaine [extracellular space] + H2O [cytosol] → ADP [cytosol] + Glycine betaine [cytosol] + H+ [cytosol] + Phosphate [cytosol]
   Genes: EBJKAJ_00307

54. Glycine betaine transport via proton symport, reversible
   Glycine betaine [extracellular space] + H+ [extracellular space] → Glycine betaine [cytosol] + H+ [cytosol]
   Genes: EBJKAJ_01357

55. Sn-Glycerol 3-phosphate transport via ABC system, EC 3.6.3.20
   ATP [cytosol] + Glycerol 3-phosphate [extracellular space] + H2O [cytosol] → ADP [cytosol] + Glycerol 3-phosphate [cytosol] + H+ [cytosol] + Phosphate [cytosol]
   Genes: EBJKAJ_03081

56. Gly-Cys ABC transporters
   ATP [cytosol] + Gly-Cys [extracellular space] + H2O [cytosol] → ADP [cytosol] + Gly-Cys [cytosol] + Phosphate [cytosol] + H+ [cytosol]
   Genes: EBJKAJ_01954

57. Dipeptide transport via ABC system gly-gln
   ATP [cytosol] + Gly-Gln [extracellular space] + H2O [cytosol] → ADP [cytosol] + Gly-Gln [cytosol] + H+ [cytosol] + Phosphate [cytosol]
   Genes: EBJKAJ_01954

58. Tripeptide transport
   ATP [cytosol] + Glycine-glycine-glutamine tripeptide [extracellular space] + H2O [cytosol] → ADP [cytosol] + Glycine-glycine-glutamine tripeptide [cytosol] + H+ [cytosol] + Phosphate [cytosol]
   Genes: EBJKAJ_01954

59. Gly-Leu ABC transporters
   ATP [cytosol] + Gly-Leu [extracellular space] + H2O [cytosol] → ADP [cytosol] + Gly-Leu [cytosol] + Phosphate [cytosol] + H+ [cytosol]
   Genes: EBJKAJ_01954

60. Dipeptide transport via ABC system gly-met
   ATP [cytosol] + Gly-Met [extracellular space] + H2O [cytosol] → ADP [cytosol] + Gly-Met [cytosol] + H+ [cytosol] + Phosphate [cytosol]
   Genes: EBJKAJ_01954

61. Gly-Phe ABC transporters
   ATP [cytosol] + Gly-Phe [extracellular space] + H2O [cytosol] → ADP [cytosol] + Gly-Phe [cytosol] + Phosphate [cytosol] + H+ [cytosol]
   Genes: EBJKAJ_01954

62. Gly-Try ABC transporters
   ATP [cytosol] + Gly-Tyr [extracellular space] + H2O [cytosol] → ADP [cytosol] + Gly-Tyr [cytosol] + Phosphate [cytosol] + H+ [cytosol]
   Genes: EBJKAJ_01954

63. Glutathione transport
   ATP [cytosol] + Reduced glutathione [extracellular space] + H2O [cytosol] → ADP [cytosol] + Reduced glutathione [cytosol] + H+ [cytosol] + Phosphate [cytosol]
   Genes: EBJKAJ_01532

64. H2s transport (diffusion)
   Hydrogen sulfide [cytosol] ⇌ Hydrogen sulfide [extracellular space]
   Genes: none (spontaneous)

65. Ydroxyphenylacetate transport in via proton symporter
   4-Hydroxyphenylacetate [extracellular space] + H+ [extracellular space] → 4-Hydroxyphenylacetate [cytosol] + H+ [cytosol]

66. Potassium ABC transporter, EC 3.6.3.10, 3.6.3.12
   ATP [cytosol] + H2O [cytosol] + Potassium [extracellular space] → ADP [cytosol] + H+ [cytosol] + Potassium [cytosol] + Phosphate [cytosol]
   Genes: EBJKAJ_00478 or EBJKAJ_02909 or (EBJKAJ_02909 and EBJKAJ_02910)

67. LACLt2
   L-Lactate [extracellular space] ⇌ L-Lactate [cytosol]

68. Lactose transport via ABC system (import)
   ATP [cytosol] + H2O [cytosol] + Lactose [extracellular space] → ADP [cytosol] + H+ [cytosol] + Lactose [cytosol] + Phosphate [cytosol]
   Genes: EBJKAJ_03067

69. L-leucine transport in via sodium symport
   L-Leucine [periplasm] + Sodium [periplasm] ⇌ L-Leucine [cytosol] + Sodium [cytosol]

70. Laminoribiose transport via ABC-transporter
   ATP [cytosol] + H2O [cytosol] + Laminaribiose [extracellular space] → ADP [cytosol] + H+ [cytosol] + Laminaribiose [cytosol] + Phosphate [cytosol]

71. Tripeptide transport
   ATP [cytosol] + H2O [cytosol] + Lysine-glutamine-glycine tripeptide [extracellular space] → ADP [cytosol] + H+ [cytosol] + Lysine-glutamine-glycine tripeptide [cytosol] + Phosphate [cytosol]
   Genes: EBJKAJ_01954

72. MALTHPabc
   ATP [cytosol] + H2O [cytosol] + Maltoheptaose [extracellular space] → ADP [cytosol] + H+ [cytosol] + Maltoheptaose [cytosol] + Phosphate [cytosol]
   Genes: EBJKAJ_03081

73. Maltohexaose transport via ABC system
   ATP [cytosol] + H2O [cytosol] + Maltohexaose [extracellular space] → ADP [cytosol] + H+ [cytosol] + Maltohexaose [cytosol] + Phosphate [cytosol]
   Genes: EBJKAJ_03081

74. Maltotriose transport via ABC system, EC 3.6.3
   ATP [cytosol] + H2O [cytosol] + Maltotriose [extracellular space] → ADP [cytosol] + H+ [cytosol] + Maltotriose [cytosol] + Phosphate [cytosol]
   Genes: EBJKAJ_03081

75. Maltose transport via ABC system, EC 3.6.3.19
   ATP [cytosol] + H2O [cytosol] + Maltose [extracellular space] → ADP [cytosol] + H+ [cytosol] + Maltose [cytosol] + Phosphate [cytosol]
   Genes: EBJKAJ_03067 or EBJKAJ_03081 or (EBJKAJ_03067 and EBJKAJ_03081)

76. Maltose transport via PEP:Pyr PTS
   Maltose [extracellular space] + Phosphoenolpyruvate [cytosol] → Maltose 6'-phosphate [cytosol] + Pyruvate [cytosol]
   Genes: EBJKAJ_00418 or (EBJKAJ_00417 and EBJKAJ_00418)

77. MAN1P transport inout via proton symport
   H+ [extracellular space] + D-Mannose 1-phosphate [extracellular space] ⇌ H+ [cytosol] + D-Mannose 1-phosphate [cytosol]

78. D-mannose transport via PEP:Pyr PTS
   D-Mannose [extracellular space] + Phosphoenolpyruvate [cytosol] → D-Mannose 6-phosphate [cytosol] + Pyruvate [cytosol]
   Genes: EBJKAJ_00416 or EBJKAJ_00418 or (EBJKAJ_00417 and EBJKAJ_00418)

79. L methionine R oxide transport via ABC system
   ATP [cytosol] + H2O [cytosol] + L methionine R oxide [extracellular space] → ADP [cytosol] + H+ [cytosol] + L methionine R oxide [cytosol] + Phosphate [cytosol]
   Genes: EBJKAJ_01532

80. L methionine S oxide transport via ABC system
   ATP [cytosol] + H2O [cytosol] + L Methionine S oxide [extracellular space] → ADP [cytosol] + H+ [cytosol] + L Methionine S oxide [cytosol] + Phosphate [cytosol]
   Genes: EBJKAJ_01532

81. L-methionine transport via ABC system
   ATP [cytosol] + H2O [cytosol] + L-Methionine [extracellular space] → ADP [cytosol] + H+ [cytosol] + L-Methionine [cytosol] + Phosphate [cytosol]
   Genes: EBJKAJ_01532

82. Magnesium transport in/out via permease (no H+)
   Magnesium [cytosol] ⇌ Magnesium [extracellular space]
   Genes: EBJKAJ_00198 or EBJKAJ_01417 or EBJKAJ_03163 or EBJKAJ_03379

83. D-Mannitol 1-phosphate transport (transport mechanism unknown - evidence from biolog data)
   D-Mannitol 1-phosphate [extracellular space] ⇌ D-Mannitol 1-phosphate [cytosol]

84. Mannitol transport via PEP:Pyr PTS
   D-Mannitol [extracellular space] + Phosphoenolpyruvate [cytosol] → D-Mannitol 1-phosphate [cytosol] + Pyruvate [cytosol]
   Genes: EBJKAJ_00418 or (EBJKAJ_00417 and EBJKAJ_00418)

85. Manganese transport via ABC system, EC 3.6.3.35
   ATP [cytosol] + H2O [cytosol] + Manganese [extracellular space] → ADP [cytosol] + H+ [cytosol] + Manganese [cytosol] + Phosphate [cytosol]
   Genes: EBJKAJ_03866

86. Molybdate transport via ABC system, EC 3.6.3.29
   ATP [cytosol] + H2O [cytosol] + Molybdate [extracellular space] → ADP [cytosol] + H+ [cytosol] + Molybdate [cytosol] + Phosphate [cytosol]
   Genes: EBJKAJ_00130 or EBJKAJ_00131

87. NADH: quinone oxidoreductas, NQR-type
   4 H+ [cytosol] + Sodium [cytosol] + Nicotinamide adenine dinucleotide - reduced [cytosol] + Ubiquinone-8 [cytosol] → 3 H+ [periplasm] + Sodium [periplasm] + Nicotinamide adenine dinucleotide [cytosol] + Ubiquinol-8 [cytosol]
   Genes: EBJKAJ_01271

88. Nitrate transport in via nitrite antiport
   Nitrite [cytosol] + Nitrate [extracellular space] → Nitrite [extracellular space] + Nitrate [cytosol]

89. Octadecanoate transport via proton symport
   H+ [periplasm] + Octadecanoate (n-C18:0) [periplasm] → H+ [cytosol] + Octadecanoate (n-C18:0) [cytosol]
   Genes: EBJKAJ_01332

90. Octadecenoate transport via proton symport
   H+ [periplasm] + Octadecenoate (n-C18:1) [periplasm] → H+ [cytosol] + Octadecenoate (n-C18:1) [cytosol]
   Genes: EBJKAJ_01332

91. PACt2r
   H+ [extracellular space] + Phenylacetic acid [extracellular space] → H+ [cytosol] + Phenylacetic acid [cytosol]

92. Phosphate transport via ABC system, EC 3.6.3.27
   ATP [cytosol] + H2O [cytosol] + Phosphate [extracellular space] → ADP [cytosol] + H+ [cytosol] + 2 Phosphate [cytosol]
   Genes: EBJKAJ_03877

93. Phosphate transport in/out via three Na+ symporter
   3 Sodium [extracellular space] + Phosphate [extracellular space] → 3 Sodium [cytosol] + Phosphate [cytosol]
   Genes: EBJKAJ_02599

94. Propanoyl phosphate transport (transport mechanism unknown - evidence from biolog data)
   Propanoyl phosphate [extracellular space] ⇌ Propanoyl phosphate [cytosol]

95. Putrescine transport via ABC system, EC 3.6.3.31
   ATP [cytosol] + H2O [cytosol] + Putrescine [extracellular space] → ADP [cytosol] + H+ [cytosol] + Phosphate [cytosol] + Putrescine [cytosol]
   Genes: EBJKAJ_00307

96. Agmatine/putrescine antiporter (periplasm)
   Agmatine [periplasm] + Putrescine [cytosol] ⇌ Agmatine [cytosol] + Putrescine [periplasm]

97. D-ribose transport via ABC system, EC 3.6.3.17
   ATP [cytosol] + H2O [cytosol] + D-Ribose [extracellular space] → ADP [cytosol] + H+ [cytosol] + Phosphate [cytosol] + D-Ribose [cytosol]
   Genes: EBJKAJ_03067 or EBJKAJ_03081 or (EBJKAJ_03067 and EBJKAJ_03081)

98. SALCt
   Salicylate [extracellular space] ⇌ Salicylate [cytosol]

99. Tripeptide transport
   ATP [cytosol] + H2O [cytosol] + Serine-glutamine-glycine tripeptide [extracellular space] → ADP [cytosol] + H+ [cytosol] + Phosphate [cytosol] + Serine-glutamine-glycine tripeptide [cytosol]
   Genes: EBJKAJ_01954

100. Sulfate transport in via proton symport
   H+ [extracellular space] + Sulfate [extracellular space] → H+ [cytosol] + Sulfate [cytosol]
   Genes: EBJKAJ_03196 or EBJKAJ_03851

101. Sucrose ABC transporter (periplasm)
   ATP [cytosol] + H2O [cytosol] + Sucrose [periplasm] → ADP [cytosol] + H+ [cytosol] + Phosphate [cytosol] + Sucrose [cytosol]
   Genes: EBJKAJ_03081

102. Sucrose transport via PEP:Pyr PTS
   Phosphoenolpyruvate [cytosol] + Sucrose [extracellular space] → Pyruvate [cytosol] + Sucrose 6-phosphate [cytosol]
   Genes: EBJKAJ_00418 or (EBJKAJ_00417 and EBJKAJ_00418)

103. Sulfate transport via ABC system, EC 3.6.3.25
   ATP [cytosol] + H2O [cytosol] + Sulfate [extracellular space] → ADP [cytosol] + H+ [cytosol] + Phosphate [cytosol] + Sulfate [cytosol]
   Genes: EBJKAJ_00131 or EBJKAJ_00307 or EBJKAJ_01482 or (EBJKAJ_01482 and EBJKAJ_01483 and EBJKAJ_01484)

104. Sulfur diffusion
   Sulfur [extracellular space] ⇌ Sulfur [cytosol]
   Genes: none (spontaneous)

105. Thymidine transport in via proton symport
   H+ [extracellular space] + Thymidine [extracellular space] → H+ [cytosol] + Thymidine [cytosol]
   Genes: EBJKAJ_00511

106. Trehalose  transport via ABC system
   ATP [cytosol] + H2O [cytosol] + Trehalose [extracellular space] → ADP [cytosol] + H+ [cytosol] + Phosphate [cytosol] + Trehalose [cytosol]
   Genes: EBJKAJ_03081

107. Trehalose transport via PEP:Pyr PTS, EC 2.7.1.69
   Phosphoenolpyruvate [cytosol] + Trehalose [extracellular space] → Pyruvate [cytosol] + Alpha,alpha'-Trehalose 6-phosphate [cytosol]
   Genes: EBJKAJ_00418 or (EBJKAJ_00417 and EBJKAJ_00418)

108. Thiosulfate transport via ABC system, EC 3.6.3.25
   ATP [cytosol] + H2O [cytosol] + Thiosulfate [extracellular space] → ADP [cytosol] + H+ [cytosol] + Phosphate [cytosol] + Thiosulfate [cytosol]
   Genes: EBJKAJ_00131 or EBJKAJ_00307

109. Xylotriose ABC transport
   ATP [cytosol] + H2O [cytosol] + Xylotriose [extracellular space] → ADP [cytosol] + H+ [cytosol] + Phosphate [cytosol] + Xylotriose [cytosol]

110. Oligo-xylan ABC transport
   ATP [cytosol] + H2O [cytosol] + Xylan (4 backbone units, 1 glcur side chain) [extracellular space] → ADP [cytosol] + H+ [cytosol] + Phosphate [cytosol] + Xylan (4 backbone units, 1 glcur side chain) [cytosol]

111. Xylobiose ABC transport
   ATP [cytosol] + H2O [cytosol] + Xylobiose [extracellular space] → ADP [cytosol] + H+ [cytosol] + Phosphate [cytosol] + Xylobiose [cytosol]

112. Zinc transport out via antiport
   H+ [extracellular space] + Potassium [extracellular space] + Zinc [cytosol] → H+ [cytosol] + Potassium [cytosol] + Zinc [extracellular space]
   Genes: EBJKAJ_02629

113. Acetoin transport via ABC system
   R Acetoin [extracellular space] + ATP [cytosol] + H2O [cytosol] → R Acetoin [cytosol] + ADP [cytosol] + H+ [cytosol] + Phosphate [cytosol]
   Genes: EBJKAJ_01708 or (EBJKAJ_00808 and EBJKAJ_00839 and EBJKAJ_03110)

114. Acetoin efflux  via ABC system
   R Acetoin [cytosol] + ATP [cytosol] + H2O [cytosol] → R Acetoin [extracellular space] + ADP [cytosol] + H+ [cytosol] + Phosphate [cytosol]
   Genes: EBJKAJ_00808 and EBJKAJ_00839 and EBJKAJ_03110

115. Cobalt (Co+2) transport via diffusion (extracellular to cytoplasm)
   Co2+ [cytosol] ⇌ Co2+ [extracellular space]
   Genes: EBJKAJ_00198

116. Cobalt transport via ABC system
   ATP [cytosol] + Co2+ [extracellular space] + H2O [cytosol] → ADP [cytosol] + Co2+ [cytosol] + H+ [cytosol] + Phosphate [cytosol]
   Genes: EBJKAJ_02062

117. Copper transport via ABC system, EC 3.6.3.4
   ATP [cytosol] + Copper [extracellular space] + H2O [cytosol] → ADP [cytosol] + Copper [cytosol] + H+ [cytosol] + Phosphate [cytosol]
   Genes: EBJKAJ_01818

118. Copper export via ATPase, EC 3.6.3.4
   ATP [cytosol] + Copper [cytosol] + H2O [cytosol] → ADP [cytosol] + Copper [extracellular space] + H+ [cytosol] + Phosphate [cytosol]
   Genes: EBJKAJ_01818

119. D-methionine transport via ABC system
   ATP [cytosol] + H2O [cytosol] + D-Methionine [extracellular space] → ADP [cytosol] + H+ [cytosol] + D-Methionine [cytosol] + Phosphate [cytosol]
   Genes: EBJKAJ_01532

120. Methionine antiporter
   H+ [extracellular space] + D-Methionine [cytosol] → H+ [cytosol] + D-Methionine [extracellular space]
   Genes: EBJKAJ_00064

121. Nickel transport via ABC system, EC 3.6.3.24
   ATP [cytosol] + H2O [cytosol] + Nickel [extracellular space] → ADP [cytosol] + H+ [cytosol] + Nickel [cytosol] + Phosphate [cytosol]
   Genes: EBJKAJ_01532 or EBJKAJ_03679

122. Nickel transport in/out via permease(noH+)
   Nickel [cytosol] ⇌ Nickel [extracellular space]
   Genes: EBJKAJ_00198